AGORA2 Enterococcus faecium E3346: Nucleotide salvage pathway
Organism: Enterococcus faecium E3346
4 reactions and 4 genes.

1. Adenine Phosphoribosyltransferase, EC 2.4.2.7, 2.4.2.8
   Adenine + 5-Phospho-alpha-D-ribose 1-diphosphate → AMP + Diphosphate  (cytosol)
   Genes: OKQ_RS07480
   Rhea 16612; KEGG R00190; MetaNetX MNXR95482

2. Guanine Phosphoribosyltransferase, EC 2.4.2.22, 2.4.2.7, 2.4.2.8
   Guanine + 5-Phospho-alpha-D-ribose 1-diphosphate → GMP + Diphosphate  (cytosol)
   Genes: OKQ_RS17750
   Rhea 25427; KEGG R01229; MetaNetX MNXR100409

3. Hypoxanthine Phosphoribosyltransferase (Hypoxanthine), EC 2.4.2.8
   Hypoxanthine + 5-Phospho-alpha-D-ribose 1-diphosphate → IMP + Diphosphate  (cytosol)
   Genes: OKQ_RS17750
   Rhea 17976; KEGG R01132; MetaNetX MNXR100752

4. uracil phosphoribosyltransferase, EC 2.4.2.9
   5-Phospho-alpha-D-ribose 1-diphosphate + uracil → Diphosphate + UMP  (cytosol)
   Genes: OKQ_RS07690 and (OKQ_RS07690 or OKQ_RS16135)
   KEGG R00966; MetaNetX MNXR105142

Genes: OKQ_RS07480, OKQ_RS17750, OKQ_RS07690, OKQ_RS16135